Reactions with no subsystem in an organism or community that the file does not name
Subsystem of SRR9220156.asm1 (Gibbons-Lab/2021_microbiome_course_data), a genome-scale metabolic model of an organism or community that the file does not name. It holds 54 reactions and 49 genes.

reaction | equation | compartment | EC | gene rule | PMID
AALDH: Aryl alcohol dehydrogenase | Nicotinamide adenine dinucleotide - reduced + Phenylacetaldehyde ⇌ Nicotinamide adenine dinucleotide + Phenylethyl alcohol | cytosol | - | k141_168_10 | -
ACOAD4: Acyl-CoA dehydrogenase (decanoyl-CoA) | Decanoyl-CoA (n-C10:0CoA) + Nicotinamide adenine dinucleotide → Trans-Dec-2-enoyl-CoA + H+ + Nicotinamide adenine dinucleotide - reduced | cytosol | 1.3.99.3 | k141_272_80 | -
ACOAD5: Acyl-CoA dehydrogenase (dodecanoyl-CoA) | Dodecanoyl-CoA (n-C12:0CoA) + Nicotinamide adenine dinucleotide → Trans-Dodec-2-enoyl-CoA + H+ + Nicotinamide adenine dinucleotide - reduced | cytosol | - | k141_272_80 | -
ACONTa_1: Aconitase I | Citrate ⇌ Cis-Aconitate + H2O | cytosol | - | k141_278_19 | -
ACONTb_1: Aconitase II | Cis-Aconitate + H2O ⇌ Isocitrate | cytosol | - | k141_278_19 | -
ADSELR: Phosphoadenylyl selenate reductase  thioredoxin | 3'-Phosphoadenylylselenate + Reduced thioredoxin → 2 H+ + Adenosine 3',5'-bisphosphate + Selenite + Oxidized thioredoxin | cytosol | - | k141_123_16 or k141_238_16 or k141_286_63 | -
AIRCra: Phosphoribosylaminoimidazole carboxylase | 5-amino-1-(5-phospho-D-ribosyl)imidazole + ATP + CO2 + H2O → 5-Carboxyamino-1-(5-phospho-D-ribosyl)imidazole + ADP + 2 H+ + Phosphate | cytosol | - | k141_82_11 | -
AIRCrb: Phosphoribosylaminoimidazole carboxymutase | 5-Carboxyamino-1-(5-phospho-D-ribosyl)imidazole → 5-amino-1-(5-phospho-D-ribosyl)imidazole-4-carboxylate | cytosol | - | k141_82_10 | -
ANSN: Anthranilate synthase (NH3) | Chorismate + Ammonia → Anthranilate + H2O + Pyruvate | cytosol | - | k141_211_23 and k141_246_7 | -
ACLSa_1: Pyruvate acetaldehydetransferase (decarboxylating) | 2 H+ + Pyruvate + Thiamine diphosphate → 2-(alpha-Hydroxyethyl)thiamine diphosphate + CO2 | cytosol | - | k141_113_3 and k141_285_33 and k141_285_34 | -
ACHBS2: 2-aceto-2-hydroxybutanoate synthase | 2-(alpha-Hydroxyethyl)thiamine diphosphate + 2-Oxobutanoate → (S)-2-Aceto-2-hydroxybutanoate + H+ + Thiamine diphosphate | cytosol | - | k141_113_3 and k141_285_33 and k141_285_34 | -
PDC | 2-(alpha-Hydroxyethyl)thiamine diphosphate ⇌ Acetaldehyde + Thiamine diphosphate | cytosol | - | - | -
Growth: Biomass reaction | 0.000223 10-Formyltetrahydrofolate + 0.513689 L-Alanine + 0.000223 S-Adenosyl-L-methionine + 0.295792 L-Arginine + 0.241055 L-Asparagine + 0.241055 L-Aspartate + 54.1248 ATP + 0.005205 Calcium + 0.005205 Chloride + 0.000576 Coenzyme A + 0.0001 Co2+ + 0.133508 CTP + 0.000709 Copper + 0.09158 L-Cysteine + 0.026166 DATP + 0.027017 DCTP + 0.027017 DGTP + 0.026166 DTTP + 0.000223 Flavin adenine dinucleotide oxidized + 0.006715 Fe2+ + 0.007808 Iron (Fe3+) + 0.26316 L-Glutamine + 0.26316 L-Glutamate + 0.612638 Glycine + 0.215096 GTP + 48.6015 H2O + 0.094738 L-Histidine + 0.290529 L-Isoleucine + 0.195193 Potassium + 0.450531 L-Leucine + 0.343161 L-Lysine + 0.153686 L-Methionine + 0.008675 Magnesium + 0.000223 5,10-Methylenetetrahydrofolate + 0.000691 Manganese + 0.0001 Menaquinol 8 + 0.001831 Nicotinamide adenine dinucleotide + 0.000447 Nicotinamide adenine dinucleotide phosphate + 0.185265 L-Phenylalanine + 0.221055 L-Proline + 0.000223 Pyridoxal 5'-phosphate + 0.000223 Riboflavin C17H20N4O6 + 0.215792 L-Serine + 0.004338 Sulfate + 0.000223 5,6,7,8-Tetrahydrofolate + 0.000223 Thiamine diphosphate + 0.253687 L-Threonine + 0.056843 L-Tryptophan + 0.137896 L-Tyrosine + 0.1 Undecaprenyl-diphospho-N-acetylmuramoyl-(N-acetylglucosamine)-L-ala-D-glu-meso-2,6-diaminopimeloyl-D-ala-D-ala + 0.144104 UTP + 0.423162 L-Valine + 0.000341 Zinc → 53.95 ADP + 53.95 H+ + 53.9457 Phosphate + 0.773903 Diphosphate | cytosol | - | - | -
ACLSb_1: Acetolactate synthase | 2-(alpha-Hydroxyethyl)thiamine diphosphate + Pyruvate → (S)-2-Acetolactate + H+ + Thiamine diphosphate | cytosol | - | k141_113_3 and k141_285_33 and k141_285_34 | -
ALAD_L2: L-alanine dehydrogenase | 2 H+ + Nicotinamide adenine dinucleotide - reduced + Ammonia + Pyruvate → L-Alanine + H2O + Nicotinamide adenine dinucleotide | cytosol | - | k141_136_9 | -
ASNN_1: L-asparaginase | L-Asparagine + H2O → L-Aspartate + H+ + Ammonia | cytosol | - | k141_206_50 | -
ASPO5_2: L-aspartate oxidase (deaminating; oxaloacetate) | L-Aspartate + H2O + O2 → Hydrogen peroxide + H+ + Ammonia + Oxaloacetate | cytosol | - | k141_286_55 | -
CATpp: Catalase  periplasm | 2 Hydrogen peroxide → 2 H2O + O2 | periplasm | - | k141_72_40 | -
CBMK4: Carbamate kinase | ATP + CO2 + Ammonia → ADP + Carbamoyl phosphate + H+ | cytosol | - | k141_82_12 | -
CTPS1_2: CTP synthase (NH3) | ATP + Ammonia + UTP → ADP + CTP + H+ + Phosphate | cytosol | - | k141_283_96 | -
DHMPTRx: Dihydromonapterin reductase | Dihydromonapterin + H+ + Nicotinamide adenine dinucleotide - reduced → Nicotinamide adenine dinucleotide + Tetrahydromonapterin | cytosol | - | k141_158_4 | -
DHPPDA_2: Diaminohydroxyphosphoribosylaminopyrimidine deaminase | 2 5 Diamino 6 hydroxy 4 5 phosphoribosylamino pyrimidine + H2O → 5-Amino-6-(5'-phosphoribosylamino)uracil + Ammonia | cytosol | - | k141_108_33 | -
FGFT | N2-Formyl-N1-(5-phospho-D-ribosyl)glycinamide + 2 H+ + 5,6,7,8-Tetrahydrofolate → N1-(5-Phospho-D-ribosyl)glycinamide + H2O + 5,10-Methenyltetrahydrofolate | cytosol | - | k141_140_43 or k141_210_77 | -
FLDR: Flavodoxin reductase (NADPH) | Flavodoxin (oxidized) - obsolete + H+ + Nicotinamide adenine dinucleotide phosphate - reduced → Flavodoxin (reduced) - obsolete + Nicotinamide adenine dinucleotide phosphate | cytosol | 1.19.1.1 | (k141_241_38 and k141_9_26) or (k141_94_30 and k141_9_26) | -
H2CO3D2: Carboxylic acid dissociation | H+ + Bicarbonate ⇌ Carbonic acid | cytosol | - | none (spontaneous) | -
HISTDa_1: Histidinol dehydrogenase | L-Histidinol + Nicotinamide adenine dinucleotide → 2 H+ + L-Histidinal + Nicotinamide adenine dinucleotide - reduced | cytosol | - | k141_189_71 | -
HISTDb_1: Histidinal dehydrogenase | H2O + L-Histidinal + Nicotinamide adenine dinucleotide → H+ + L-Histidine + Nicotinamide adenine dinucleotide - reduced | cytosol | - | k141_189_71 | -
HMBS_1: Hydroxymethylbilane synthase | H2O + 4 Porphobilinogen → 4 H+ + Hydroxymethylbilane + 4 Ammonia | cytosol | - | k141_123_38 | -
MALLAC: Malolactic enzyme | H+ + L-Malate → CO2 + L-Lactate | cytosol | - | k141_168_11 | -
MECDPDH3_syn: 2C-methyl-D-erythritol 2,4 cyclodiphosphate dehydratase (FRDX) | 2-C-methyl-D-erythritol 2,4-cyclodiphosphate + 2 Reduced ferredoxin + H+ → 2 Oxidized ferredoxin + 1-hydroxy-2-methyl-2-(E)-butenyl 4-diphosphate + H2O | cytosol | - | k141_140_62 | -
NADHPO: NADH peroxidase | Hydrogen peroxide + H+ + Nicotinamide adenine dinucleotide - reduced → 2 H2O + Nicotinamide adenine dinucleotide | cytosol | 1.11.1.1 | k141_59_17 or (k141_195_21 and k141_195_22) | -
NOX: NADH oxidase | H+ + Nicotinamide adenine dinucleotide - reduced + O2 → Hydrogen peroxide + Nicotinamide adenine dinucleotide | cytosol | 1.6.3.1, 1.6.3.3 | k141_195_21 or k141_284_2 or k141_59_17 | -
PPTHpp: Phosphonate hydrogenase (periplasm) | H2O + Phosphonate → Hydrogen + Phosphate | periplasm | - | k141_224_35 | -
PREN: Prenyl transferase | Farnesyl diphosphate + 4 Isopentenyl diphosphate → All-trans-Heptaprenyl diphosphate + 4 Diphosphate | cytosol | - | k141_63_36 | -
THRD_L_1: L-threonine deaminase | L-Threonine → 2-Oxobutanoate + H+ + Ammonia | cytosol | - | k141_123_8 | -
TMDK2: Thymidine kinase GTPThymidine | GTP + Thymidine → DTMP + GDP + H+ | cytosol | - | k141_43_1 | -
TRPS3_1: Tryptophan synthase | C'-(3-Indolyl)-glycerol 3-phosphate → Glyceraldehyde 3-phosphate + Indole | cytosol | - | k141_246_3 and k141_246_4 | -
TRPS2_1: Tryptophan synthase | Indole + L-Serine ⇌ H2O + L-Tryptophan | cytosol | - | k141_246_3 and k141_246_4 | -
araphe3: Aromatic amino acid aminotransferase phenylalanine | Indolepyruvate + L-Phenylalanine ⇌ Phenylpyruvate + L-Tryptophan | cytosol | - | k141_195_27 | -
araphe1: Aromatic amino acid aminotransferase phenylalanine | 4-Methyl-2-oxopentanoate + L-Phenylalanine ⇌ L-Leucine + Phenylpyruvate | cytosol | - | k141_195_27 | -
aratry1: Aromatic amino acid aminotransferase tryptophan | 4-Methyl-2-oxopentanoate + L-Tryptophan ⇌ Indolepyruvate + L-Leucine | cytosol | - | k141_195_27 | -
aratry2: Aromatic amino acid aminotransferase tryptophan | (S)-3-Methyl-2-oxopentanoate + L-Tryptophan ⇌ L-Isoleucine + Indolepyruvate | cytosol | - | k141_195_27 | -
araphe2: Aromatic amino acid aminotransferase phenylalanine | (S)-3-Methyl-2-oxopentanoate + L-Phenylalanine ⇌ L-Isoleucine + Phenylpyruvate | cytosol | - | k141_195_27 | -
aratyr2: Aromatic amino acid aminotransferase tyrosine | (S)-3-Methyl-2-oxopentanoate + L-Tyrosine ⇌ 3-(4-Hydroxyphenyl)pyruvate + L-Isoleucine | cytosol | - | k141_195_27 | -
aratyr1: Aromatic amino acid aminotransferase tyrosine | 4-Methyl-2-oxopentanoate + L-Tyrosine ⇌ 3-(4-Hydroxyphenyl)pyruvate + L-Leucine | cytosol | - | k141_195_27 | -
aratyr3: Aromatic amino acid aminotransferase tyrosine | Phenylpyruvate + L-Tyrosine ⇌ 3-(4-Hydroxyphenyl)pyruvate + L-Phenylalanine | cytosol | - | k141_195_27 | -
aratyr4: Aromatic amino acid aminotransferase tyrosine | Indolepyruvate + L-Tyrosine ⇌ 3-(4-Hydroxyphenyl)pyruvate + L-Tryptophan | cytosol | - | k141_195_27 | -
ADSELR2: Phosphoadenylyl selenate reductase  glutaredoxin | 3'-Phosphoadenylylselenate + Glutaredoxin (reduced) → Glutaredoxin (oxidized) + 2 H+ + Adenosine 3',5'-bisphosphate + Selenite | cytosol | - | k141_287_53 | -
GRXR: Glutaredoxin reductase | Glutaredoxin (oxidized) + 2 Reduced glutathione → Glutaredoxin (reduced) + Oxidized glutathione | cytosol | 1.8.4.2 | k141_206_27 or k141_207_82 or k141_213_41 or k141_287_53 | -
GLNS_1: Glutamine synthetase | ATP + L-Glutamate + Ammonia → ADP + L-Glutamine + Phosphate | cytosol | - | k141_242_29 | -
GLUN_1: Glutaminase | L-Glutamine + H2O → L-Glutamate + H+ + Ammonia | cytosol | - | k141_255_15 | -
GLUTRS_2: Glutamyl tRNA synthetase | ATP + L-Glutamate + TRNA (Glu) → AMP + L-Glutamyl-tRNA(Glu) + Diphosphate | cytosol | - | k141_282_1 | -
GOR1: Glycine oxidoreductase (NADH) | Glyoxylate + 2 H+ + Nicotinamide adenine dinucleotide - reduced + Ammonia → Glycine + H2O + Nicotinamide adenine dinucleotide | cytosol | - | k141_136_9 | -
GOX: Glycine oxidase | Glycine + H2O + O2 → Glyoxylate + Hydrogen peroxide + H+ + Ammonia | cytosol | - | k141_153_11 | -